One subsystem of 521097.5 (emmamglass/Bacterial_Pathogens_GENRE_Database), a genome-scale metabolic model of Capnocytophaga ochracea DSM 7271: 3 reactions and 1 gene.
The model file names no subsystems; reactions are grouped by the subsystem or pathway that their identifiers have in BiGG, VMH, KEGG or MetaCyc, so a group may be only a fragment of its pathway.

1. (-)-Limonene,NADPH:oxygen oxidoreductase (6-hydroxylating), EC 1.14.13.48
   O2 + Limonene + NADPH + H+ -> (-)-trans-Carveol + H2O + NADP  (cytosol)
   Genes: ag:AAC25032

2. Carveol Dehydrogenase, EC 1.1.1.243
   NADP + (-)-trans-Carveol <-> Carvol + NADPH + H+  (cytosol)
   Genes: ag:AAC25032

3. (-)-Limonene,NADPH:oxygen oxidoreductase (7-hydroxylating), EC 1.14.13.49
   NADPH + O2 + H+ + Limonene -> Perillyl alcohol + H2O + NADP  (cytosol)
   Genes: ag:AAC25032

Subsystem: Monoterpenoid biosynthesis